Cardiolipin Biosynthesis CL(a-13:0/a-25:0/i-19:0/i-24:0) (SMP0045185, PW046089)

Organism: Homo sapiens
Category: Disease

Description:
Cardiolipin (CL) is an important component of the inner mitochondrial membrane where it constitutes about 20% of the total lipid composition. It is essential for the optimal function of numerous enzymes that are involved in mitochondrial energy metabolism. (Wikipedia) Cardiolipin biosynthesis occurs mainly in the mitochondria, but there also exists an alternative synthesis route for CDP-diacylglycerol that takes place in the endoplasmic reticulum. This second route may supplement this pathway. All membrane-localized enzymes are coloured dark green in the image. First, dihydroxyacetone phosphate (or glycerone phosphate) from glycolysis is used by the cytosolic enzyme glycerol-3-phosphate dehydrogenase [NAD(+)] to synthesize sn-glycerol 3-phosphate. Second, the mitochondrial outer membrane enzyme glycerol-3-phosphate acyltransferase esterifies an acyl-group to the sn-1 position of sn-glycerol 3-phosphate to form 1-acyl-sn-glycerol 3-phosphate (lysophosphatidic acid or LPA). Third, the enzyme 1-acyl-sn-glycerol-3-phosphate acyltransferase converts LPA into phosphatidic acid (PA or 1,2-diacyl-sn-glycerol 3-phosphate) by esterifying an acyl-group to the sn-2 position of the glycerol backbone. PA is then transferred to the inner mitochondrial membrane to continue cardiolipin synthesis. Fourth, magnesium-dependent phosphatidate cytidylyltransferase catalyzes the conversion of PA into CDP-diacylglycerol. Fifth, CDP-diacylglycerol--glycerol-3-phosphate 3-phosphatidyltransferase synthesizes phosphatidylglycerophosphate (PGP). Sixth, phosphatidylglycerophosphatase and protein-tyrosine phosphatase dephosphorylates PGP to form phosphatidylglycerol (PG). Last, cardiolipin synthase catalyzes the synthesis of cardiolipin by transferring a phosphatidyl group from a second CDP-diacylglycerol to PG. It requires a divalent metal cation cofactor. Newly synthesized cardiolipins undergo remodeling, a process carried out by the enzyme tafazzin. A mutated tafazzin gene disrupts this post-synthetic remodeling and causes Barth syndrome (BTHS), an X-linked human disease (PMID: 16973164). BTHS patients seem to lack acyl specificity and consequently, many potential cardiolipin species can exist (PMID: 16226238).

Reactions and transport:
1. NADH + Dihydroxyacetone phosphate + Hydrogen Ion => NAD + Glycerol 3-phosphate; catalysed by Glycerol-3-phosphate dehydrogenase [NAD(+)], cytoplasmic (GPD1)
2. Anteisotridecanoyl-CoA + Glycerol 3-phosphate => Coenzyme A + LPA(a-13:0/0:0); catalysed by Glycerol-3-phosphate acyltransferase 1, mitochondrial (GPAM)
3. Anteisopentacosanoyl-CoA + LPA(a-13:0/0:0) => Coenzyme A + PA(a-13:0/a-25:0); catalysed by 1-acyl-sn-glycerol-3-phosphate acyltransferase epsilon (AGPAT5)
4. Cytidine triphosphate + PA(a-13:0/a-25:0) => CDP-DG(a-13:0/a-25:0) + Pyrophosphate; catalysed by Phosphatidate cytidylyltransferase 2 (CDS2); EC 2.7.7.41
5. CDP-DG(a-13:0/a-25:0) + Glycerol 3-phosphate => PGP(a-13:0/a-25:0) + Cytidine monophosphate; catalysed by CDP-diacylglycerol--glycerol-3-phosphate 3-phosphatidyltransferase, mitochondrial (PGS1); EC 2.7.8.5
6. PGP(a-13:0/a-25:0) + Water => PG(a-13:0/a-25:0) + Phosphate; catalysed by Phosphatidylglycerophosphatase and protein-tyrosine phosphatase 1 (PTPMT1)
7. CDP-DG(i-19:0/i-24:0) + PG(a-13:0/a-25:0) => Cytidine monophosphate + CL(a-13:0/a-25:0/i-19:0/i-24:0); catalysed by Cardiolipin synthase (CRLS1)

Linked pathways:
Glycolysis via Dihydroxyacetone phosphate

Proteins:
Phosphatidate cytidylyltransferase 2 (CDS2, O95674); Cardiolipin synthase (CRLS1, Q9UJA2); CDP-diacylglycerol--glycerol-3-phosphate 3-phosphatidyltransferase, mitochondrial (PGS1, Q32NB8); Glycerol-3-phosphate acyltransferase 1, mitochondrial (GPAM, Q9HCL2); Glycerol-3-phosphate dehydrogenase [NAD(+)], cytoplasmic (GPD1, P21695); Phosphatidylglycerophosphatase and protein-tyrosine phosphatase 1 (PTPMT1, Q8WUK0); 1-acyl-sn-glycerol-3-phosphate acyltransferase epsilon (AGPAT5, Q9NUQ2)

Metabolites:
Anteisopentacosanoyl-CoA; Anteisotridecanoyl-CoA; CDP-DG(a-13:0/a-25:0); CDP-DG(i-19:0/i-24:0); CL(a-13:0/a-25:0/i-19:0/i-24:0); Coenzyme A; Cytidine monophosphate; Cytidine triphosphate; Dihydroxyacetone phosphate; Glycerol 3-phosphate; Hydrogen Ion; LPA(a-13:0/0:0); NAD; NADH; PA(a-13:0/a-25:0); PG(a-13:0/a-25:0); PGP(a-13:0/a-25:0); Phosphate; Pyrophosphate; Water

References:
PMID 16678169, PMID 21173190, PMID 22409430, PMID 18238778, PMID 16460752, PMID 24549054, PMID 7772607, PMID 14702039, PMID 17974005